One subsystem of YL45 (AGStecher/OMM12-Resource), a genome-scale metabolic model of Turicimonas muris: 7 reactions and 1 gene.

- H2O + L-Cysteine -> H+ + Pyruvate + NH3 + H2S in the cytosol. L-Cysteine hydrogen-sulfide-lyase (deaminating; pyruvate-forming) (EC 4.4.1.13, 4.4.1.6, 4.4.1.8), encoded by QQQ95753_1.
- H2O + L-Cystine <-> Pyruvate + NH3 + Thiocysteine in the cytosol. L-Cystine L-Cysteine-lyase (deaminating) (EC 4.4.1.13, 4.4.1.6, 4.4.1.8), encoded by QQQ95753_1.
- H2O + Cystathionine -> Pyruvate + NH3 + Homocysteine in the cytosol. Cystathionine L-homocysteine-lyase (deaminating) (EC 4.4.1.13, 4.4.1.6, 4.4.1.8), encoded by QQQ95753_1.
- H2O + Selenocystathionine -> Pyruvate + NH3 + Selenohomocysteine in the cytosol. Selenocystathionine L-homocysteine-lyase (deaminating) (EC 4.4.1.13, 4.4.1.6, 4.4.1.8), encoded by QQQ95753_1.
- H2O + H+ + S-Alkyl-L-cysteine -> Pyruvate + NH3 + Alkyl thiol in the cytosol. S-Alkyl-L-cysteine alkylthiol-lyase (deaminating) (EC 4.4.1.13, 4.4.1.6, 4.4.1.8), encoded by QQQ95753_1.
- H2O + H+ + S-Aryl-L-cysteine -> Pyruvate + NH3 + RSH in the cytosol. RS-CH2-CH(NH3+)COO- thiol-lyase (deaminating) (EC 4.4.1.13, 4.4.1.6, 4.4.1.8), encoded by QQQ95753_1.
- H2O + (2R)-2-azaniumyl-4-{[(2R)-2-azaniumyl-2-carboxylatoethyl]sulfanyl}butanoate -> Pyruvate + NH3 + Homocysteine in the cytosol. L-cystathionine L-homocysteine-lyase (deaminating; pyruvate-forming) (EC 4.4.1.13, 4.4.1.6, 4.4.1.8), encoded by QQQ95753_1.

Subsystem: glucosinolate biosynthesis from pentahomomethionine